Valine, leucine and isoleucine degradation in [Eubacterium] sp. CAG:161 (metagenomic species pangenome msp_0630)
Subsystem of Gut microbiome atlas model msp_0630, a genome-scale metabolic model of [Eubacterium] sp. CAG:161 (metagenomic species pangenome msp_0630). It holds 6 reactions.
The model file names no subsystems; reactions are grouped by the subsystem or pathway that their identifiers have in BiGG, VMH, KEGG or MetaCyc, so a group may be only a fragment of its pathway.

1. L-Leucine:2-oxoglutarate aminotransferase, EC 2.6.1.42, 2.6.1.6, 2.6.1.67
   2-Oxoglutarate + L-Leucine ⇌ L-Glutamate + 4MOP  (cytosol)

2. L-Valine:2-oxoglutarate aminotransferase, EC 2.6.1.42, 2.6.1.6
   2-Oxoglutarate + L-Valine ⇌ L-Glutamate + 3-Methyl-2-oxobutanoate  (cytosol)

3. L-Isoleucine:2-oxoglutarate aminotransferase, EC 2.6.1.42
   2-Oxoglutarate + L-Isoleucine ⇌ L-Glutamate + 3MOP  (cytosol)

4. Propanoyl-CoA:carbon-dioxide ligase (ADP-forming), EC 6.4.1.3
   ATP + Propionyl-CoA + H2CO3 → ADP + Phosphate + H+ + D-methylmalonyl-CoA  (cytosol)

5. (R)-2-Methyl-3-oxopropanoyl-CoA 2-epimerase, EC 5.1.99.1
   L-methylmalonyl-CoA ⇌ D-methylmalonyl-CoA  (cytosol)

6. 3-Methylbutanoyl-CoA:(acceptor) 2,3-oxidoreductase, EC 1.3.99.3, 1.3.99.10
   FADH2 + Dimethylacryloyl-CoA → FAD + Isovaleryl-CoA  (cytosol)